1765219.0 (lanl/friendlyNets): Purine metabolism
Organism: Bifidobacterium eulemuris
56 reactions and 37 genes.
The model file names no subsystems; reactions are grouped by the subsystem or pathway that their identifiers have in BiGG, VMH, KEGG or MetaCyc, so a group may be only a fragment of its pathway.

1. XTP pyrophosphohydrolase (rxn01962_c0), EC 3.6.1.-, 3.6.1.19, 3.6.1.66
   XTP + H2O → XMP + PPi + 2 H+  (cytosol)
   Genes: QOL32611.1

2. Xanthosine-5'-phosphate:L-glutamine amido-ligase (AMP-forming) (rxn00917_c0), EC 6.3.5.2
   H2O + ATP + L-Glutamine + XMP → PPi + AMP + L-Glutamate + 3 H+ + GMP  (cytosol)
   Genes: QOL31425.1 or QOL31425.1

3. Guanosine 5'-monophosphate phosphohydrolase (rxn00913_c0), EC 3.1.3.5
   GMP + H2O → Guanosine + Phosphate  (cytosol)
   Genes: QOL31500.1 or QOL31591.1

4. Guanosine ribohydrolase (rxn01226_c0), EC 3.2.2.1, 3.2.2.8
   H2O + Guanosine ⇌ D-Ribose + Guanine  (cytosol)
   Genes: QOL32098.1

5. Adenosine ribohydrolase (rxn00927_c0), EC 3.2.2.1, 3.2.2.7, 3.2.2.8
   Adenosine + H2O ⇌ D-Ribose + Adenine  (cytosol)
   Genes: QOL32626.1

6. Xanthosine ribohydrolase (rxn01545_c0), EC 3.2.2.1, 3.2.2.8
   Xanthosine + H2O ⇌ XAN + D-Ribose  (cytosol)
   Genes: QOL32098.1

7. Inosine ribohydrolase (rxn01299_c0), EC 3.2.2.1, 3.2.2.2, 3.2.2.8
   H2O + Inosine ⇌ D-Ribose + HYXN  (cytosol)
   Genes: QOL32626.1 or QOL32098.1

8. IMP:diphosphate phospho-D-ribosyltransferase (rxn00836_c0), EC 2.4.2.8
   PRPP + HYXN → IMP + PPi + H+  (cytosol)
   Genes: QOL32750.1

9. IMP:L-aspartate ligase (GDP-forming) (rxn00838_c0), EC 6.3.4.4
   GTP + L-Aspartate + IMP → Phosphate + GDP + 2 H+ + Adenylosuccinate  (cytosol)
   Genes: QOL32212.1

10. N6-(1,2-dicarboxyethyl)AMP AMP-lyase (fumarate-forming) (rxn00800_c0), EC 4.3.2.2
   Adenylosuccinate ⇌ Fumarate + AMP  (cytosol)
   Genes: QOL31623.1 or QOL31623.1

11. 1-(5'-Phosphoribosyl)-5-amino-4-(N-succinocarboxamide)-imidazole AMP-lyase (rxn03136_c0), EC 4.3.2.2
   SAICAR ⇌ H+ + Fumarate + AICAR  (cytosol)
   Genes: QOL31623.1

12. 1-(5'-Phosphoribosyl)-5-amino-4-imidazolecarboxamide:pyrophosphate phosphoribosyltransferase (rxn03039_c0), EC 2.4.2.7
   AICAR + PPi + H+ ⇌ 5-Amino-4-imidazolecarboxyamide + PRPP  (cytosol)
   Genes: QOL31325.1

13. AMP:diphosphate phospho-D-ribosyltransferase (rxn00139_c0), EC 2.4.2.7, 2.4.2.8
   PRPP + Adenine → PPi + AMP + H+  (cytosol)
   Genes: QOL31325.1

14. 5-phosphoribosylamine:diphosphate phospho-alpha-D-ribosyltransferase (glutamate-amidating) (rxn00790_c0), EC 2.4.2.14
   H2O + L-Glutamine + PRPP → 5-Phosphoribosylamine + PPi + L-Glutamate + H+  (cytosol)
   Genes: QOL31759.1

15. 5-Phospho-D-ribosylamine:glycine ligase (ADP-forming) (rxn02895_c0), EC 6.3.4.13
   ATP + Glycine + 5-Phosphoribosylamine → GAR + ADP + Phosphate + H+  (cytosol)
   Genes: QOL31761.1

16. GMP:diphosphate 5-phospho-alpha-D-ribosyltransferase (rxn00915_c0), EC 2.4.2.22, 2.4.2.7, 2.4.2.8
   Guanine + PRPP → PPi + H+ + GMP  (cytosol)
   Genes: QOL32750.1

17. ATP:GMP phosphotransferase (rxn00239_c0), EC 2.7.4.8
   ATP + H+ + GMP ⇌ ADP + GDP  (cytosol)
   Genes: QOL33128.1

18. XMP:pyrophosphate phosphoribosyltransferase (rxn01544_c0), EC 2.4.2.22, 2.4.2.8
   PRPP + XAN → PPi + H+ + XMP  (cytosol)
   Genes: QOL31196.1

19. Xanthosine 5'-phosphate phosphohydrolase (rxn01961_c0), EC 3.1.3.5
   H2O + XMP → Phosphate + Xanthosine  (cytosol)
   Genes: QOL31500.1 or QOL31591.1

20. IMP:NAD+ oxidoreductase (rxn00834_c0), EC 1.1.1.205
   H2O + NAD + IMP ⇌ NADH + H+ + XMP  (cytosol)
   Genes: QOL32773.1 or QOL31384.1

21. 10-Formyltetrahydrofolate:5'-phosphoribosyl-5-amino-4-imidazolecarboxamide formyltransferase (rxn03137_c0), EC 2.1.2.3
   10-Formyltetrahydrofolate + AICAR ⇌ Tetrahydrofolate + FAICAR  (cytosol)
   Genes: QOL31329.1

22. IMP 1,2-hydrolase (decyclizing) (rxn00832_c0), EC 2.1.2.3, 3.5.4.10
   H2O + IMP ⇌ FAICAR  (cytosol)
   Genes: QOL31329.1

23. Inosine 5'-monophosphate phosphohydrolase (rxn00831_c0), EC 3.1.3.5, 3.1.3.99
   H2O + IMP → Inosine + Phosphate  (cytosol)
   Genes: QOL31591.1 or QOL31500.1

24. Guanine aminohydrolase (rxn01225_c0), EC 3.5.4.3
   H2O + H+ + Guanine → NH3 + XAN  (cytosol)
   Genes: QOL32646.1

25. guanosine-3',5'-bis(diphosphate) 3'-diphosphohydrolase (rxn00242_c0), EC 3.1.7.2
   Guanosine 3',5'-bis(diphosphate) + H2O → GDP + PPi  (cytosol)
   Genes: QOL31063.1

26. Inosine 5'-triphosphate pyrophosphohydrolase (rxn00514_c0), EC 3.6.1.-, 3.6.1.19, 3.6.1.8
   ITP + H2O → PPi + 2 H+ + IMP  (cytosol)
   Genes: QOL32611.1

27. ATP:AMP phosphotransferase (rxn00097_c0), EC 2.7.4.3
   ATP + AMP + H+ ⇌ 2 ADP  (cytosol)
   Genes: QOL31931.1

28. 2'-Deoxyguanosine 5'-triphosphate:oxydized-thioredoxin 2'-oxidoreductase (rxn05234_c0), EC 1.17.4.2
   GTP + trdrd → H2O + dGTP + trdox  (cytosol)
   Genes: QOL32798.1

29. dGTP:pyruvate 2-O-phosphotransferase (rxn01354_c0), EC 2.7.1.40
   dGTP + Pyruvate ⇌ dGDP + Phosphoenolpyruvate + H+  (cytosol)
   Genes: QOL31471.1

30. dATP:pyruvate 2-O-phosphotransferase (rxn00840_c0), EC 2.7.1.40
   Pyruvate + dATP ⇌ Phosphoenolpyruvate + H+ + dADP  (cytosol)
   Genes: QOL31471.1

31. ATP:dAMP phosphotransferase (rxn01127_c0), EC 2.7.4.11, 2.7.4.3
   dAMP + ATP + H+ ⇌ ADP + dADP  (cytosol)
   Genes: QOL31931.1

32. ATP:(d)GMP phosphotransferase (rxn01509_c0), EC 2.7.4.12, 2.7.4.8
   ATP + H+ + dGMP ⇌ ADP + dGDP  (cytosol)
   Genes: QOL33128.1

33. 2'-Deoxyguanosine 5'-triphosphate diphosphohydrolase (rxn01351_c0), EC 3.6.1.-, 3.6.1.19
   H2O + dGTP → PPi + 2 H+ + dGMP  (cytosol)
   Genes: QOL31117.1

34. 2'-Deoxyguanosine 5'-monophosphate phosphohydrolase (rxn01445_c0), EC 3.1.3.5
   dGMP + H2O → Deoxyguanosine + Phosphate  (cytosol)
   Genes: QOL31500.1 or QOL31591.1

35. Adenosine 5'-monophosphate phosphohydrolase (rxn00132_c0), EC 3.1.3.5
   H2O + AMP → Phosphate + Adenosine  (cytosol)
   Genes: QOL31591.1

36. Adenosine aminohydrolase (rxn01137_c0), EC 3.5.4.4
   H2O + H+ + Adenosine → NH3 + Inosine  (cytosol)
   Genes: QOL32795.1

37. P1,P4-bis(5'-adenosyl)-tetraphosphate adenylohydrolase (rxn00133_c0), EC 3.6.1.17, 3.6.1.61
   AppppA + H2O ⇌ ATP + AMP + H+  (cytosol)
   Genes: QOL32346.1

38. ADPribose ribophosphohydrolase (rxn00775_c0), EC 3.6.1.-, 3.6.1.13, 3.6.1.21
   ADPribose + H2O → AMP + 2 H+ + ribose-5-phosphate  (cytosol)
   Genes: QOL31437.1 or QOL31433.1

39. 2'-Deoxyadenosine 5'-diphosphate:oxidized-thioredoxin 2'-oxidoreductase (rxn05231_c0), EC 1.17.4.1
   ADP + trdrd → H2O + dADP + trdox  (cytosol)
   Genes: QOL32508.1 and QOL32509.1

40. GTP:pyruvate 2-O-phosphotransferase (rxn00304_c0), EC 2.7.1.40
   Pyruvate + GTP → GDP + Phosphoenolpyruvate + H+  (cytosol)
   Genes: QOL31471.1

41. ATP:GTP 3'-diphosphotransferase (rxn00303_c0), EC 2.7.6.5
   ATP + GTP → Guanosine 5'-triphosphate,3'-diphosphate + AMP + 2 H+  (cytosol)
   Genes: QOL33022.1 or QOL31063.1

42. ATP diphosphate-lyase (cyclizing; 3',5'-cyclic-AMP-forming) (rxn00065_c0), EC 4.6.1.1
   ATP → cAMP + PPi + H+  (cytosol)
   Genes: QOL32562.1

43. 5'-Phosphoribosylformylglycinamide:L-glutamine amido-ligase (ADP-forming) (rxn03084_c0), EC 6.3.5.3
   N-Formyl-GAR + H2O + ATP + L-Glutamine → ADP + Phosphate + L-Glutamate + H+ + 5'-Phosphoribosylformylglycinamidine  (cytosol)
   Genes: QOL31754.1 and QOL31754.1

44. 2-(Formamido)-N1-(5-phosphoribosyl)acetamidine cyclo-ligase (ADP-forming) (rxn02937_c0), EC 6.3.3.1
   5'-Phosphoribosylformylglycinamidine + ATP → AIR + ADP + Phosphate + H+  (cytosol)
   Genes: QOL31760.1

45. 5-amino-1-(5-phospho-D-ribosyl)imidazole:carbon-dioxide ligase (ADP-forming) (rxn05114_c0), EC 6.3.4.18
   ATP + H2CO3 + AIR → ADP + Phosphate + H+ + 5-phosphoribosyl-5-carboxyaminoimidazole  (cytosol)
   Genes: QOL31767.1

46. 5-carboxyamino-1-(5-phospho-D-ribosyl)imidazole carboxymutase (rxn05115_c0), EC 5.4.99.18
   5-phosphoribosyl-5-carboxyaminoimidazole ⇌ 5'-Phosphoribosyl-4-carboxy-5-aminoimidazole  (cytosol)
   Genes: QOL31768.1

47. 1-(5-Phosphoribosyl)-5-amino-4-carboxyimidazole:L-aspartate ligase (ADP-forming) (rxn03147_c0), EC 6.3.2.6
   5'-Phosphoribosyl-4-carboxy-5-aminoimidazole + ATP + L-Aspartate → SAICAR + ADP + Phosphate + H+  (cytosol)
   Genes: QOL31753.1

48. 2'-Deoxyadenosine 5'-monophosphate phosphohydrolase (rxn01507_c0), EC 3.1.3.5
   H2O + dAMP → Deoxyadenosine + Phosphate  (cytosol)
   Genes: QOL31500.1 or QOL31591.1

49. Deoxyadenosine aminohydrolase (rxn01858_c0), EC 3.5.4.4
   H2O + H+ + Deoxyadenosine → Deoxyinosine + NH3  (cytosol)
   Genes: QOL32795.1

50. GTP diphosphohydrolase (diphosphate-forming) (rxn00301_c0), EC 3.6.1.19, 3.6.1.8
   H2O + GTP → PPi + 2 H+ + GMP  (cytosol)
   Genes: QOL31117.1

51. 2'-Deoxyguanosine 5'-diphosphate:oxidized-thioredoxin 2'-oxidoreductase (rxn05233_c0), EC 1.17.4.1
   GDP + trdrd → H2O + dGDP + trdox  (cytosol)
   Genes: (QOL32508.1 and QOL32509.1) or QOL32702.1

52. ATP diphosphohydrolase (diphosphate-forming) (rxn00063_c0), EC 3.6.1.8
   H2O + ATP → PPi + AMP + 2 H+  (cytosol)
   Genes: QOL31117.1

53. 2'-Deoxyinosine-5'-triphosphate pyrophosphohydrolase (rxn02518_c0), EC 3.6.1.-, 3.6.1.19
   dITP + H2O → dIMP + PPi + 2 H+  (cytosol)
   Genes: QOL32611.1

54. 2'-Deoxyadenosine 5'-triphosphate:oxydized-thioredoxin 2'-oxidoreductase (rxn05232_c0), EC 1.17.4.2
   ATP + trdrd → H2O + dATP + trdox  (cytosol)
   Genes: QOL32798.1

55. rxn04457 (rxn04457_c0)
   5-Hydroxy-2-oxo-4-ureido-2,5-dihydro-1H-imidazole-5-carboxylate → (R)-Allantoin + CO2  (cytosol)

56. ATP:GDP phosphotransferase (rxn00237_c0), EC 2.7.4.6
   ATP + GDP → ADP + GTP  (cytosol)

Genes: QOL32750.1, QOL31623.1, QOL31325.1, QOL32611.1, QOL31063.1, QOL31931.1, QOL31500.1, QOL31591.1, QOL31471.1, QOL31425.1, QOL32798.1, QOL32626.1, QOL32098.1, QOL31759.1, QOL32212.1, QOL33128.1, QOL32346.1, QOL31753.1, QOL31196.1, QOL31329.1, QOL31768.1, QOL31437.1, QOL31433.1, QOL31761.1, QOL32508.1, QOL32509.1, QOL33022.1, QOL32562.1, QOL31760.1, QOL32773.1, QOL31384.1, QOL31117.1, QOL31754.1, QOL32702.1, QOL32646.1, QOL31767.1, QOL32795.1